One subsystem of 1261070.4 (emmamglass/bacterialvaginosis_interactions), a genome-scale metabolic model of Gardnerella vaginalis JCP8481B: 4 reactions and 3 genes.
The model file names no subsystems; reactions are grouped by the subsystem or pathway that their identifiers have in BiGG, VMH, KEGG or MetaCyc, so a group may be only a fragment of its pathway.
The model names genes by KEGG entries, such as gva:HMPREF0424_0288. These are probably homologs, not this organism's own genes.

1. ATP:riboflavin 5'-phosphotransferase, EC 2.7.1.26
   Riboflavin + ATP <-> ADP + FMN  (cytosol)
   Genes: gva:HMPREF0424_0288 or sbr:SY1_23010

2. ATP:FMN adenylyltransferase, EC 2.7.7.2
   ATP + FMN -> FAD + PPi  (cytosol)
   Genes: gva:HMPREF0424_0288 or sbr:SY1_23010

3. 5-amino-6-(5-phosphoribitylamino)uracil phosphatase, EC 3.1.3.-, 3.1.3.104
   5-Amino-6--5-phosphoribitylaminouracil + H2O -> 4--1-D-Ribitylamino-5-aminouracil + Phosphate  (cytosol)
   Genes: lbw:C3V36_08805

4. FAD nucleotidohydrolase, EC 3.6.1.18, 3.6.1.9
   FAD + H2O -> FMN + AMP + 2 H+  (cytosol)

Genes: gva:HMPREF0424_0288, sbr:SY1_23010, lbw:C3V36_08805

Subsystem: Riboflavin metabolism